AA3 (Toepfer-Lab/C7-maize-syncom): Alanine and Aspartate Metabolism
Organism: an organism or community that the file does not name
6 reactions and 9 genes.
The model file names no subsystems; reactions are grouped by the subsystem or pathway that their identifiers have in BiGG, VMH, KEGG or MetaCyc, so a group may be only a fragment of its pathway.

- L-Alanine <=> D-Alanine in the cytosol. Alanine racemase (EC 5.1.1.1), encoded by WP_079235703.1 or WP_079236061.1.
- 2-Oxoglutarate + L-Alanine <=> L-Glutamate + Pyruvate in the cytosol. L-alanine transaminase (EC 2.6.1.2), encoded by WP_079238431.1 or WP_079238844.1.
- 2-Oxoglutarate + L-Aspartate <=> L-Glutamate + Oxaloacetate in the cytosol. Aspartate transaminase (EC 2.6.1.1), encoded by WP_079237575.1 or WP_079238978.1.
- L-Aspartate + ATP + L-Glutamine + H2O => AMP + L-Asparagine + L-Glutamate + H+ + Diphosphate in the cytosol. Asparagine synthase (glutamine-hydrolysing) (EC 6.3.5.4), encoded by WP_079237643.1.
- L-Aspartate + H2O + O2 => Hydrogen peroxide + Ammonium + Oxaloacetate in the cytosol. L-aspartate oxidase (EC 1.4.3.16, 1.4.3.2), encoded by WP_079236665.1.
- L-Aspartate => Fumarate + Ammonium in the cytosol. L-aspartase (EC 4.3.1.1), encoded by WP_079239239.1.

Genes: WP_079235703.1, WP_079236061.1, WP_079238431.1, WP_079238844.1, WP_079237643.1, WP_079236665.1, WP_079239239.1, WP_079237575.1, WP_079238978.1